AGORA2 Lactobacillus reuteri F275 JCM 1112: Galactose metabolism
Organism: Lactobacillus reuteri F275 JCM 1112
6 reactions and 7 genes.
Reactions are grouped by the subsystem they have in other AGORA2 strains.

reaction | equation | compartment | EC | gene rule | PMID
LACZ: b-galactosidase | Water + Lactose => D-Galactose + D-glucose | cytoplasm | 3.2.1.23 | 557433.3.peg.1130 or (557433.3.peg.294 and 557433.3.peg.295) | -
GALK: Galactokinase | ATP + D-Galactose => ADP + D-galactopyranose 1-phosphate + proton | cytoplasm | 2.7.1.6 | 557433.3.peg.1830 | -
GALT: Galactose-1-Phosphate Uridylyltransferase | D-galactopyranose 1-phosphate + proton + UTP <=> Diphosphate + UDP-D-galactose(2-) | cytoplasm | 2.7.7.10, 2.7.7.64 | 557433.3.peg.1829 | -
UDPG4E: UDPglucose 4-Epimerase | UDPglucose <=> UDP-D-galactose(2-) | cytoplasm | 5.1.3.2 | 557433.3.peg.346 | -
UGLT: UDPglucose-Hexose-1-Phosphate Uridylyltransferase | D-galactopyranose 1-phosphate + UDPglucose <=> D-Glucose 1-phosphate + UDP-D-galactose(2-) | cytoplasm | 2.7.7.12 | - | -
GALU: UTP-Glucose-1-Phosphate Uridylyltransferase | D-Glucose 1-phosphate + proton + UTP <=> Diphosphate + UDPglucose | cytoplasm | 2.7.7.9 | 557433.3.peg.379 | -